AGORA2 Bacillus cereus Rock4 18: NAD metabolism
Organism: Bacillus cereus Rock4 18
18 reactions and 31 genes.

1. L-aspartate oxidase, EC 1.4.3.16
   L-aspartate + Water + O2 -> Hydrogen peroxide + Ammonium + Oxaloacetate  (cytosol)
   Genes: WP_001138525.1 or BCERE0024_RS20965

2. L-aspartate oxidase, EC 1.4.3.16
   L-aspartate + Fumarate -> proton + Iminoaspartate + Succinate  (cytosol)

3. quinolinate synthase, EC 4.1.99.-
   Dihydroxyacetone phosphate + Iminoaspartate -> 2 Water + hydrogenphosphate + quinolinate(2-)  (cytosol)
   Genes: 526988.3.4921.peg

4. Nicotinate-Nucleotide Diphosphorylase (Carboxylating), EC 2.4.2.19
   2 proton + 5-Phospho-alpha-D-ribose 1-diphosphate + quinolinate(2-) -> Carbon dioxide + Nicotinate D-ribonucleotide + Diphosphate  (cytosol)
   Genes: 526988.3.4920.peg

5. Nicotinate-Nucleotide Adenylyltransferase, EC 2.7.7.1, 2.7.7.18
   ATP + proton + Nicotinate D-ribonucleotide -> Deamino-NAD+ + Diphosphate  (cytosol)
   Genes: 526988.3.4734.peg

6. NAD synthase (nh3), EC 6.3.1.5, 6.3.5.1
   ATP + Deamino-NAD+ + Ammonium -> AMP + proton + Nicotinamide adenine dinucleotide + Diphosphate  (cytosol)
   Genes: 526988.3.2234.peg

7. Nicotinate-nucleotide dimethylbenzimidazole phosphoribosyltransferase, EC 2.4.2.21
   5,6-Dimethylbenzimidazole + Nicotinate D-ribonucleotide -> N1-(5-Phospho-alpha-D-ribosyl)-5,6-dimethylbenzimidazole + proton + Nicotinate  (cytosol)

8. NAPRTase, EC 2.4.2.11
   proton + Nicotinate + 5-Phospho-alpha-D-ribose 1-diphosphate -> Nicotinate D-ribonucleotide + Diphosphate  (cytosol)
   Genes: WP_001110353.1 or BCERE0024_RS02410 or BCERE0024_RS21150 or WP_000658377.1

9. Nicotinate D-Ribonucleotide Phosphohydrolase, EC 3.1.3.-, 3.1.3.5
   Water + Nicotinate D-ribonucleotide -> Nicotinate D-ribonucleoside + hydrogenphosphate  (cytosol)
   Genes: BCERE0024_RS18735 or WP_000288769.1 or BCERE0024_RS14660

10. nucleotide phosphatase, EC 2.4.2.1
   proton + Nicotinate + alpha-D-Ribose 1-phosphate <-> Nicotinate D-ribonucleoside + hydrogenphosphate  (cytosol)
   Genes: (BCERE0024_RS22965 or BCERE0024_RS18805 or BCERE0024_RS06605) or (WP_000110704.1 or WP_001078444.1)

11. Nicotinamide-D-Ribonucleotide Amidohydrolase, EC 3.5.1.42
   Water + NMN <-> Ammonium + Nicotinate D-ribonucleotide  (cytosol)
   Genes: WP_000859391.1 or BCERE0024_RS13895 or BCERE0024_RS12645 or WP_000768723.1 or BCERE0024_RS15080 or WP_000346272.1

12. L-aspartate oxidase, EC 1.4.3.16
   L-aspartate + O2 -> Hydrogen peroxide + proton + Iminoaspartate  (cytosol)
   Genes: 526988.3.4919.peg

13. NAD Kinase, EC 2.7.1.23
   ATP + Nicotinamide adenine dinucleotide -> ADP + proton + Nicotinamide adenine dinucleotide phosphate  (cytosol)
   Genes: BCERE0024_RS04610 or WP_000673191.1

14. NAD kinase (dTTP), EC 2.7.1.23
   dTTP + Nicotinamide adenine dinucleotide -> dTDP + proton + Nicotinamide adenine dinucleotide phosphate  (cytosol)
   Genes: BCERE0024_RS04610 or WP_000673191.1

15. nicotinamide-nucleotide adenylyltransferase, EC 2.7.7.1, 2.7.7.18
   ATP + proton + NMN -> Nicotinamide adenine dinucleotide + Diphosphate  (cytosol)
   Genes: BCERE0024_RS19775 or BCERE0024_RS20080

16. NMN phosphatase, EC 3.1.3.2
   ADP + proton + NMN -> ATP + N-Ribosylnicotinamide  (cytosol)
   Genes: BCERE0024_RS17520

17. Purine-Nucleoside Phosphorylase, EC 2.4.2.-, 2.4.2.1
   hydrogenphosphate + N-Ribosylnicotinamide <-> proton + Nicotinamide + alpha-D-Ribose 1-phosphate  (cytosol)
   Genes: (BCERE0024_RS18805 or BCERE0024_RS06605 or BCERE0024_RS22965) or BCERE0024_RS18805 or (WP_001078444.1 or WP_000110704.1)

18. nicotinamidase, EC 3.5.1.19
   Water + Nicotinamide -> Nicotinate + Ammonium  (cytosol)
   Genes: BCERE0024_RS09915

Genes: WP_001138525.1, BCERE0024_RS20965, 526988.3.4919.peg, BCERE0024_RS04610, WP_000673191.1, 526988.3.2234.peg, WP_001110353.1, BCERE0024_RS02410, BCERE0024_RS21150, WP_000658377.1, BCERE0024_RS19775, BCERE0024_RS20080, BCERE0024_RS17520, BCERE0024_RS09915, 526988.3.4734.peg, 526988.3.4920.peg, BCERE0024_RS22965, BCERE0024_RS18805, BCERE0024_RS06605, WP_000110704.1, WP_001078444.1, BCERE0024_RS18735, WP_000288769.1, BCERE0024_RS14660, 526988.3.4921.peg, WP_000859391.1, BCERE0024_RS13895, BCERE0024_RS12645, WP_000768723.1, BCERE0024_RS15080, WP_000346272.1